# Biosynthesis of secondary metabolites - Ruditapes philippinarum (Manila clam) (part 2 of 2)
KEGG pathway rphi01110
Organism: Ruditapes philippinarum (Manila clam) (Eukaryotes > Animals > other Protostomes > Mollusks)
Derived from the reference map by orthology, which does not show that the pathway is active here.

Further reactions:
  Phosphatidylcholine <=> Phosphatidate. Phosphatidylcholine + H2O <=> Phosphatidate + Choline (R01310, EC 3.1.4.4). Catalysed by phospholipase D3/4: 132740236.
  Phosphatidate <=> 1-Acyl-sn-glycerol 3-phosphate. Phosphatidate + CoA <=> 1-Acyl-sn-glycerol 3-phosphate + Acyl-CoA (R02241, EC 2.3.1.51). Catalysed by lysophosphatidate acyltransferase: 132745927; lysocardiolipin and lysophospholipid acyltransferase: 132727698, 132727700, 132741784; lysophospholipid acyltransferase 1/2: 132722503, 132732174, 132745923; lysophosphatidic acid acyltransferase / lysophosphatidylinositol acyltransferase: 132734592; lysophosphatidiate acyltransferase: 132755569.
  1,2-Diacyl-sn-glycerol <=> Phosphatidate. ATP + 1,2-Diacyl-sn-glycerol <=> ADP + Phosphatidate (R02240, EC 2.7.1.107). Catalysed by diacylglycerol kinase (ATP): 132719072, 132721531, 132735798, 132748686, 132748933.
  Links Triacylglycerol and 1,2-Diacyl-sn-glycerol. Triacylglycerol + CoA <=> 1,2-Diacyl-sn-glycerol + Acyl-CoA (R02251, EC 2.3.1.20). Catalysed by diacylglycerol O-acyltransferase 1: 132750440.
  Phosphatidylcholine <=> (9Z,12Z,15Z)-Octadecatrienoic acid. Phosphatidylcholine + H2O <=> 1-Acyl-sn-glycero-3-phosphocholine + (9Z,12Z,15Z)-Octadecatrienoic acid (R07859, EC 3.1.1.4). Catalysed by secretory phospholipase A2: 132719051, 132729273, 132732325, 132745559, 132751034; cytosolic phospholipase A2: 132721121, 132721680, 132721690, 132735853, 132738843, 132743070, 132749268, 132759765; calcium-independent phospholipase A2: 132735969; HRAS-like suppressor 3: 132713181, 132713893, 132713896, 132720728, 132720729, 132732281, 132737144, 132737885, 132742562, 132744897, 132760402.
  Phosphatidylcholine <=> (9Z,12Z,15Z)-Octadecatrienoic acid. Phosphatidylcholine + H2O <=> 2-Acyl-sn-glycero-3-phosphocholine + (9Z,12Z,15Z)-Octadecatrienoic acid (R07860, EC 3.1.1.32). Catalysed by HRAS-like suppressor 3: 132713181, 132713893, 132713896, 132720728, 132720729, 132732281, 132737144, 132737885, 132742562, 132744897, 132760402.
  Phosphatidylethanolamine <=> 1,2-Diacyl-sn-glycerol. Phosphatidylethanolamine + H2O <=> 1,2-Diacyl-sn-glycerol + Ethanolamine phosphate (R02052, EC 3.1.4.62). Catalysed by ceramide phosphoethanolamine synthase / phosphatidylethanolamine phospholipase C: 132757992.
  Phosphatidylethanolamine <=> Phosphatidyl-N-methylethanolamine. S-Adenosyl-L-methionine + Phosphatidylethanolamine <=> S-Adenosyl-L-homocysteine + Phosphatidyl-N-methylethanolamine (R02056, EC 2.1.1.17). Catalysed by phosphatidylethanolamine/phosphatidyl-N-methylethanolamine N-methyltransferase: 132741974.
  Phosphatidyl-N-methylethanolamine <=> Phosphatidyl-N-dimethylethanolamine. S-Adenosyl-L-methionine + Phosphatidyl-N-methylethanolamine <=> S-Adenosyl-L-homocysteine + Phosphatidyl-N-dimethylethanolamine (R03424, EC 2.1.1.71). Catalysed by phosphatidylethanolamine/phosphatidyl-N-methylethanolamine N-methyltransferase: 132741974.
  Phosphatidyl-N-dimethylethanolamine <=> Phosphatidylcholine. S-Adenosyl-L-methionine + Phosphatidyl-N-dimethylethanolamine <=> S-Adenosyl-L-homocysteine + Phosphatidylcholine (R01320, EC 2.1.1.71). Catalysed by phosphatidylethanolamine/phosphatidyl-N-methylethanolamine N-methyltransferase: 132741974.
  Phosphatidylethanolamine <=> 1,2-Diacyl-sn-glycerol. CDP-ethanolamine + 1,2-Diacyl-sn-glycerol <=> CMP + Phosphatidylethanolamine (R02057, EC 2.7.8.1). Catalysed by ethanolaminephosphotransferase: 132713492, 132747870; choline/ethanolamine phosphotransferase: 132734581.
  Phosphatidylserine <=> Phosphatidylethanolamine. Phosphatidylethanolamine + L-Serine <=> Phosphatidylserine + Ethanolamine (R07376, EC 2.7.8.29). Catalysed by phosphatidylserine synthase 2: 132717061.
  ADP <=> ATP. ATP + NDP <=> ADP + Nucleoside triphosphate (R00331, EC 2.7.4.6). Catalysed by nucleoside-diphosphate kinase: 132715746, 132720782, 132746745; adenylate/nucleoside-diphosphate kinase: 132747261.
  L-Ornithine <=> L-Glutamate 5-semialdehyde. L-Ornithine + 2-Oxoglutarate <=> L-Glutamate 5-semialdehyde + L-Glutamate (R00667, EC 2.6.1.13). Catalysed by ornithine--oxo-acid transaminase: 132739086.
  L-Glutamate 5-semialdehyde <=> L-Glutamyl 5-phosphate. L-Glutamate 5-semialdehyde + Orthophosphate + NADP+ <=> L-Glutamyl 5-phosphate + NADPH + H+ (R03313, EC 1.2.1.41). Catalysed by delta-1-pyrroline-5-carboxylate synthetase: 132749028.
  L-Ornithine <=> Putrescine. L-Ornithine <=> Putrescine + CO2 (R00670, EC 4.1.1.17). Catalysed by ornithine decarboxylase: 132719644, 132740673, 132740682, 132755592, 132755595, 132755597.
  N-Methylputrescine <=> 1-Methylpyrrolinium. N-Methylputrescine + Oxygen + H+ <=> 1-Methylpyrrolinium + Hydrogen peroxide + Ammonia (R04027, EC 1.4.3.21). Catalysed by primary-amine oxidase: 132729626, 132737519, 132737520, 132745290, 132748325.
  S-Adenosylmethioninamine + Putrescine <=> Spermidine. S-Adenosylmethioninamine + Putrescine <=> 5'-Methylthioadenosine + Spermidine (R01920, EC 2.5.1.16). Catalysed by spermidine synthase: 132712977, 132731361.
  sn-Glycerol 3-phosphate <=> Glycerone phosphate. sn-Glycerol 3-phosphate + NAD+ <=> Glycerone phosphate + NADH + H+ (R00842, EC 1.1.1.8). Catalysed by glycerol-3-phosphate dehydrogenase (NAD+): 132718856, 132728323, 132736310, 132737929, 132739794.
  sn-Glycerol 3-phosphate <=> Glycerone phosphate. sn-Glycerol 3-phosphate + FAD <=> Glycerone phosphate + FADH2 (R00848, EC 1.1.5.3). Catalysed by glycerol-3-phosphate dehydrogenase: 132722344.
  sn-Glycerol 3-phosphate <=> 1-Acyl-sn-glycerol 3-phosphate. sn-Glycerol 3-phosphate + Acyl-CoA <=> 1-Acyl-sn-glycerol 3-phosphate + CoA (R00851, EC 2.3.1.15). Catalysed by glycerol-3-phosphate O-acyltransferase 1/2: 132741315; glycerol-3-phosphate O-acyltransferase 3/4: 132714558.
  D-Ribulose 5-phosphate <=> D-Xylulose 5-phosphate (R01529, EC 5.1.3.1). Catalysed by ribulose-phosphate 3-epimerase: 132751459.
  4-Hydroxy-3-polyprenylbenzoate <=> 3,4-Dihydroxy-5-polyprenylbenzoate. 4-Hydroxy-3-polyprenylbenzoate + 2 Reduced [2Fe-2S] ferredoxin + Oxygen + 2 H+ <=> 3,4-Dihydroxy-5-polyprenylbenzoate + 2 Oxidized [2Fe-2S] ferredoxin + H2O (R08770, EC 1.14.15.45). Catalysed by 4-hydroxy-3-polyprenylbenzoate 5-hydroxylase / 2-methoxy-6-polyprenylphenol 4-hydroxylase: 132730340.
  3,4-Dihydroxy-5-polyprenylbenzoate <=> 3-Methoxy-4-hydroxy-5-polyprenylbenzoate. 3,4-Dihydroxy-5-polyprenylbenzoate + S-Adenosyl-L-methionine <=> 3-Methoxy-4-hydroxy-5-polyprenylbenzoate + S-Adenosyl-L-homocysteine (R08771, EC 2.1.1.114). Catalysed by polyprenyldihydroxybenzoate methyltransferase / 3-demethylubiquinol 3-O-methyltransferase: 132759352.
  3-Methoxy-4-hydroxy-5-polyprenylbenzoate <=> 2-Polyprenyl-6-methoxyphenol. 3-Methoxy-4-hydroxy-5-polyprenylbenzoate <=> 2-Polyprenyl-6-methoxyphenol + CO2 (R08772, EC 4.1.1.130). Catalysed by 4-hydroxy-3-methoxy-5-polyprenylbenzoate decarboxylase: 132713687.
  2-Polyprenyl-6-methoxyphenol <=> 2-Polyprenyl-6-methoxy-1,4-benzoquinone. 2-Polyprenyl-6-methoxyphenol + Oxygen <=> 2-Polyprenyl-6-methoxy-1,4-benzoquinone + H2O (R08773, EC 1.14.13.-). Catalysed by 4-hydroxy-3-polyprenylbenzoate 5-hydroxylase / 2-methoxy-6-polyprenylphenol 4-hydroxylase: 132730340.
  2-Polyprenyl-6-methoxy-1,4-benzoquinone <=> 2-Polyprenyl-3-methyl-6-methoxy-1,4-benzoquinone. 2-Polyprenyl-6-methoxy-1,4-benzoquinone + S-Adenosyl-L-methionine <=> 2-Polyprenyl-3-methyl-6-methoxy-1,4-benzoquinone + S-Adenosyl-L-homocysteine (R08774). Catalysed by 2-methoxy-6-polyprenyl-1,4-benzoquinol methylase: 132755031.
  2-Polyprenyl-3-methyl-5-hydroxy-6-methoxy-1,4-benzoquinone <=> Ubiquinone. 2-Polyprenyl-3-methyl-5-hydroxy-6-methoxy-1,4-benzoquinone + S-Adenosyl-L-methionine <=> Ubiquinone + S-Adenosyl-L-homocysteine (R08781, EC 2.1.1.64). Catalysed by polyprenyldihydroxybenzoate methyltransferase / 3-demethylubiquinol 3-O-methyltransferase: 132759352.
  2-Polyprenyl-3-methyl-6-methoxy-1,4-benzoquinone <=> 2-Polyprenyl-3-methyl-5-hydroxy-6-methoxy-1,4-benzoquinone. 2-Polyprenyl-3-methyl-6-methoxy-1,4-benzoquinone + NADH + Oxygen <=> 2-Polyprenyl-3-methyl-5-hydroxy-6-methoxy-1,4-benzoquinone + NAD+ + H2O (R13408, EC 1.14.13.253). Catalysed by 3-demethoxyubiquinone 3-hydroxylase (NADH): 132715031, 132722324, 132741251.
  D-Fructose 6-phosphate <=> D-Fructose 1,6-bisphosphate. ATP + D-Fructose 6-phosphate <=> ADP + D-Fructose 1,6-bisphosphate (R00756, EC 2.7.1.11). Catalysed by 6-phosphofructokinase 1: 132732296.
  D-Fructose 1,6-bisphosphate <=> Glycerone phosphate + D-Glyceraldehyde 3-phosphate (R01068, EC 4.1.2.13). Catalysed by fructose-bisphosphate aldolase, class I: 132720082, 132727738, 132727740, 132733342.
  D-Glyceraldehyde 3-phosphate <=> Glycerone phosphate (R01015, EC 5.3.1.1). Catalysed by triosephosphate isomerase (TIM): 132713143.
  D-Glyceraldehyde 3-phosphate <=> 3-Phospho-D-glyceroyl phosphate. D-Glyceraldehyde 3-phosphate + Orthophosphate + NAD+ <=> 3-Phospho-D-glyceroyl phosphate + NADH + H+ (R01061, EC 1.2.1.12). Catalysed by glyceraldehyde 3-phosphate dehydrogenase (phosphorylating): 132733327.
  D-Glyceraldehyde 3-phosphate + D-Fructose 6-phosphate <=> D-Erythrose 4-phosphate + D-Xylulose 5-phosphate. D-Fructose 6-phosphate + D-Glyceraldehyde 3-phosphate <=> D-Erythrose 4-phosphate + D-Xylulose 5-phosphate (R01067, EC 2.2.1.1). Catalysed by transketolase: 132719470, 132724395, 132747941.
  D-Glyceraldehyde 3-phosphate + Sedoheptulose 7-phosphate <=> D-Xylulose 5-phosphate + D-Ribose 5-phosphate. Sedoheptulose 7-phosphate + D-Glyceraldehyde 3-phosphate <=> D-Ribose 5-phosphate + D-Xylulose 5-phosphate (R01641, EC 2.2.1.1). Catalysed by transketolase: 132719470, 132724395, 132747941.
  D-Ribose 5-phosphate <=> 5-Phospho-alpha-D-ribose 1-diphosphate. ATP + D-Ribose 5-phosphate <=> AMP + 5-Phospho-alpha-D-ribose 1-diphosphate (R01049, EC 2.7.6.1). Catalysed by ribose-phosphate pyrophosphokinase: 132717251.
  D-Ribose 5-phosphate <=> D-Ribulose 5-phosphate (R01056, EC 5.3.1.6). Catalysed by ribose 5-phosphate isomerase A: 132737382, 132751195.
  D-Glyceraldehyde 3-phosphate + Sedoheptulose 7-phosphate <=> D-Erythrose 4-phosphate + D-Fructose 6-phosphate. Sedoheptulose 7-phosphate + D-Glyceraldehyde 3-phosphate <=> D-Erythrose 4-phosphate + D-Fructose 6-phosphate (R08575, EC 2.2.1.2). Catalysed by transaldolase: 132743588.
  D-Fructose 6-phosphate <=> D-Fructose 1,6-bisphosphate. D-Fructose 1,6-bisphosphate + H2O <=> D-Fructose 6-phosphate + Orthophosphate (R00762, EC 3.1.3.11). Catalysed by fructose-1,6-bisphosphatase I: 132741306.
  L-2-Aminoadipate <=> 2-Oxoadipate. L-2-Aminoadipate + 2-Oxoglutarate <=> 2-Oxoadipate + L-Glutamate (R01939, EC 2.6.1.39). Catalysed by kynurenine/2-aminoadipate aminotransferase: 132725162, 132733425, 132735946.
  2-Oxoadipate <=> Glutaryl-CoA. 2-Oxoadipate + CoA + NAD+ <=> Glutaryl-CoA + CO2 + NADH + H+ (R01933, EC 1.2.1.-). Catalysed by dihydrolipoyl dehydrogenase: 132745245; 2-oxoglutarate dehydrogenase E2 component (dihydrolipoamide succinyltransferase): 132716158; 2-oxoadipate dehydrogenase E1 component: 132729562.
  Glutaryl-CoA <=> Crotonoyl-CoA. Glutaryl-CoA + Electron-transferring flavoprotein <=> Crotonoyl-CoA + Reduced electron-transferring flavoprotein + CO2 (R02488, EC 1.3.8.6). Catalysed by glutaryl-CoA dehydrogenase: 132729945.
  L-2-Aminoadipate 6-semialdehyde <=> N6-(L-1,3-Dicarboxypropyl)-L-lysine. N6-(L-1,3-Dicarboxypropyl)-L-lysine + NAD+ + H2O <=> L-Glutamate + L-2-Aminoadipate 6-semialdehyde + NADH + H+ (R02313, EC 1.5.1.9). Catalysed by alpha-aminoadipic semialdehyde synthase: 132730326, 132736418.
  N6-(L-1,3-Dicarboxypropyl)-L-lysine <=> L-Lysine. N6-(L-1,3-Dicarboxypropyl)-L-lysine + NADP+ + H2O <=> L-Lysine + 2-Oxoglutarate + NADPH + H+ (R00716, EC 1.5.1.8). Catalysed by alpha-aminoadipic semialdehyde synthase: 132730326, 132736418.
  L-2-Aminoadipate <=> L-2-Aminoadipate 6-semialdehyde. L-2-Aminoadipate 6-semialdehyde + NAD+ + H2O <=> L-2-Aminoadipate + NADH + H+ (R03102, EC 1.2.1.31). Catalysed by aldehyde dehydrogenase family 7 member A1: 132737852.
  L-2-Aminoadipate <=> L-2-Aminoadipate 6-semialdehyde. L-2-Aminoadipate 6-semialdehyde + NADP+ + H2O <=> L-2-Aminoadipate + NADPH + H+ (R03103, EC 1.2.1.31). Catalysed by aldehyde dehydrogenase family 7 member A1: 132737852.
  S-Adenosyl-L-methionine <=> S-Adenosylmethioninamine. S-Adenosyl-L-methionine + H+ <=> S-Adenosylmethioninamine + CO2 (R00178, EC 4.1.1.50). Catalysed by S-adenosylmethionine decarboxylase: 132758343.
  L-Arginine <=> Urea + L-Ornithine. L-Arginine + H2O <=> L-Ornithine + Urea (R00551, EC 3.5.3.1). Catalysed by arginase: 132719732.
  L-Arginine <=> L-Citrulline. 2 L-Arginine + 4 Oxygen + 3 NADPH + 3 H+ <=> 2 Nitric oxide + 2 L-Citrulline + 3 NADP+ + 4 H2O (R00557, EC 1.14.13.39). Catalysed by nitric-oxide synthase, brain: 132749626.
  Propanoyl-CoA <=> (S)-Methylmalonyl-CoA. ATP + Propanoyl-CoA + HCO3- <=> ADP + Orthophosphate + (S)-Methylmalonyl-CoA (R01859, EC 6.4.1.3). Catalysed by propionyl-CoA carboxylase alpha subunit: 132731903; propionyl-CoA carboxylase beta subunit: 132758700.
  Isocitrate <=> 2-Oxoglutarate. Isocitrate + NAD+ <=> 2-Oxoglutarate + CO2 + NADH + H+ (R00709, EC 1.1.1.41). Catalysed by isocitrate dehydrogenase (NAD+): 132729836, 132738236, 132760652.
  Isocitrate <=> Oxalosuccinate. Isocitrate + NADP+ <=> Oxalosuccinate + NADPH + H+ (R01899, EC 1.1.1.42). Catalysed by isocitrate dehydrogenase: 132722469, 132734268.
  Oxalosuccinate <=> 2-Oxoglutarate. Oxalosuccinate <=> 2-Oxoglutarate + CO2 (R00268, EC 1.1.1.42). Catalysed by isocitrate dehydrogenase: 132722469, 132734268.
  (S)-Malate <=> Fumarate. (S)-Malate <=> Fumarate + H2O (R01082, EC 4.2.1.2). Catalysed by fumarate hydratase, class I: 132732123, 132757729; fumarate hydratase, class II: 132714254, 132717557.
  D-Glucose 1-phosphate <=> alpha-D-Glucose 6-phosphate (R00959, EC 5.4.2.2). Catalysed by phosphoglucomutase: 132758575; phosphoglucomutase / phosphopentomutase: 132729615, 132744740.
  alpha-D-Glucose 6-phosphate <=> beta-D-Glucose 6-phosphate (R02739, EC 5.1.3.15, 5.3.1.9). Catalysed by glucose-6-phosphate 1-epimerase: 132717369; glucose-6-phosphate isomerase: 132750950.
  beta-D-Glucose 6-phosphate <=> D-Glucono-1,5-lactone 6-phosphate. beta-D-Glucose 6-phosphate + NADP+ <=> D-Glucono-1,5-lactone 6-phosphate + NADPH + H+ (R02736, EC 1.1.1.363, 1.1.1.49). Catalysed by glucose-6-phosphate 1-dehydrogenase: 132719941, 132732954; hexose-6-phosphate dehydrogenase: 132724261.
  D-Glucono-1,5-lactone 6-phosphate <=> 6-Phospho-D-gluconate. D-Glucono-1,5-lactone 6-phosphate + H2O <=> 6-Phospho-D-gluconate (R02035, EC 3.1.1.31). Catalysed by 6-phosphogluconolactonase: 132746117; hexose-6-phosphate dehydrogenase: 132724261.
  6-Phospho-D-gluconate <=> D-Ribulose 5-phosphate. 6-Phospho-D-gluconate + NADP+ <=> D-Ribulose 5-phosphate + CO2 + NADPH + H+ (R01528, EC 1.1.1.44). Catalysed by 6-phosphogluconate dehydrogenase: 132753910.
  6-Phospho-D-gluconate <=> D-Ribulose 5-phosphate. 6-Phospho-D-gluconate + NAD+ <=> D-Ribulose 5-phosphate + CO2 + NADH + H+ (R10221, EC 1.1.1.343). Catalysed by 6-phosphogluconate dehydrogenase: 132753910.
  beta-D-Glucose 6-phosphate <=> D-Glucono-1,5-lactone 6-phosphate. beta-D-Glucose 6-phosphate + NAD+ <=> D-Glucono-1,5-lactone 6-phosphate + NADH + H+ (R10907, EC 1.1.1.363). Catalysed by glucose-6-phosphate 1-dehydrogenase: 132719941, 132732954.
  alpha-D-Glucose 6-phosphate <=> beta-D-Fructose 6-phosphate (R02740, EC 5.3.1.9). Catalysed by glucose-6-phosphate isomerase: 132750950.
  alpha-D-Glucose 6-phosphate <=> D-Fructose 6-phosphate (R13199, EC 5.3.1.9). Catalysed by glucose-6-phosphate isomerase: 132750950.
  D-Glucose 1-phosphate <=> D-Glucose 6-phosphate (R08639, EC 5.4.2.2). Catalysed by phosphoglucomutase: 132758575.
  D-Glucose 6-phosphate <=> D-Glucose. ATP + D-Glucose <=> ADP + D-Glucose 6-phosphate (R00299, EC 2.7.1.1). Catalysed by hexokinase: 132716372, 132735013, 132759674.
  D-Glucono-1,5-lactone <=> D-Gluconic acid. D-Glucono-1,5-lactone + H2O <=> D-Gluconic acid (R01519, EC 3.1.1.17). Catalysed by gluconolactonase: 132725306, 132725312, 132725959.
  D-Gluconic acid <=> 6-Phospho-D-gluconate. ATP + D-Gluconic acid <=> ADP + 6-Phospho-D-gluconate (R01737, EC 2.7.1.12). Catalysed by gluconokinase: 132754763.
  D-Glucose 6-phosphate <=> D-Glucose. D-Glucose 6-phosphate + H2O <=> D-Glucose + Orthophosphate (R00303, EC 3.1.3.9). Catalysed by glucose-6-phosphatase: 132730797.
  D-Glucose 6-phosphate <=> D-Fructose 6-phosphate (R00771, EC 5.3.1.9). Catalysed by glucose-6-phosphate isomerase: 132750950.
  D-Glucose 6-phosphate <=> 1D-myo-Inositol 3-phosphate (R07324, EC 5.5.1.4). Catalysed by myo-inositol-1-phosphate synthase: 132744807.
  1D-myo-Inositol 3-phosphate <=> myo-Inositol. 1D-myo-Inositol 3-phosphate + H2O <=> myo-Inositol + Orthophosphate (R01187, EC 3.1.3.25). Catalysed by myo-inositol-1(or 4)-monophosphatase: 132714450.
  myo-Inositol <=> 2,4,6/3,5-Pentahydroxycyclohexanone. myo-Inositol + NAD+ <=> 2,4,6/3,5-Pentahydroxycyclohexanone + NADH + H+ (R01183, EC 1.1.1.18). Catalysed by myo-inositol 2-dehydrogenase / D-chiro-inositol 1-dehydrogenase: 132754717.
  Starch <=> D-Glucose 1-phosphate. Starch + Orthophosphate <=> Amylose + D-Glucose 1-phosphate (R02111, EC 2.4.1.1). Catalysed by glycogen phosphorylase: 132718001, 132732189; glycogen debranching enzyme: 132714150.
  Starch <=> Maltose + Dextrin. Starch <=> Dextrin + Maltose (R02112, EC 3.2.1.1). Catalysed by alpha-amylase: 132718616, 132718618, 132718619, 132727787, 132727788.
  Maltodextrin <=> Maltose. Maltodextrin + H2O <=> Maltose (R11262, EC 3.2.1.1). Catalysed by alpha-amylase: 132718616, 132718618, 132718619, 132727787, 132727788.
  alpha,alpha-Trehalose <=> D-Glucose. alpha,alpha-Trehalose + H2O <=> 2 D-Glucose (R00010, EC 3.2.1.28). Catalysed by alpha,alpha-trehalase: 132727180.
  Succinate <=> Succinyl-CoA. GTP + Succinate + CoA <=> GDP + Orthophosphate + Succinyl-CoA (R00432, EC 6.2.1.4). Catalysed by succinyl-CoA synthetase alpha subunit: 132739081; succinyl-CoA synthetase beta subunit: 132720780, 132729250, 132735682.
  Succinate <=> Succinyl-CoA. ITP + Succinate + CoA <=> IDP + Orthophosphate + Succinyl-CoA (R00727, EC 6.2.1.4). Catalysed by succinyl-CoA synthetase alpha subunit: 132739081; succinyl-CoA synthetase beta subunit: 132720780, 132729250, 132735682.
  Succinate <=> Fumarate. Quinone + Succinate <=> Hydroquinone + Fumarate (R02164, EC 1.3.5.1). Catalysed by succinate dehydrogenase (ubiquinone) flavoprotein subunit: 132745204; succinate dehydrogenase (ubiquinone) iron-sulfur subunit: 132726552; succinate dehydrogenase (ubiquinone) cytochrome b560 subunit: 132726675, 132727485; succinate dehydrogenase (ubiquinone) membrane anchor subunit: 132755485.
  L-Threonine <=> Glycine. L-Threonine <=> Glycine + Acetaldehyde (R00751, EC 4.1.2.48). Catalysed by threonine aldolase: 132743742.
  L-Threonine <=> 2-Oxobutanoate. L-Threonine <=> 2-Oxobutanoate + Ammonia (R00996, EC 4.3.1.19). Catalysed by threonine dehydratase: 132735795, 132736205, 132739453, 132739454, 132754166; L-serine/L-threonine ammonia-lyase: 132723489, 132723516, 132739070, 132739071.
  9-cis-10'-Apo-beta-carotenal <=> Carlactone. 9-cis-10'-Apo-beta-carotenal + 2 Oxygen <=> Carlactone + (2E,4E,6E)-7-Hydroxy-4-methylhepta-2,4,6-trienal (R10558, EC 1.13.11.69). Catalysed by carlactone synthase / all-trans-10'-apo-beta-carotenal 13,14-cleaving dioxygenase: 132733202, 132740861.
  Fe-coproporphyrin III <=> Coproporphyrin III. Fe-coproporphyrin III + 2 H+ <=> Coproporphyrin III + Fe2+ (R11329, EC 4.99.1.9). Catalysed by protoporphyrin/coproporphyrin ferrochelatase: 132736272.
  Aminofructose 6-phosphate <=> Iminoerythrose 4-phosphate. Aminofructose 6-phosphate + D-Ribose 5-phosphate <=> Iminoerythrose 4-phosphate + Sedoheptulose 7-phosphate (R06590, EC 2.2.1.1). Catalysed by transketolase: 132719470, 132724395, 132747941.
  Cadaverine <=> 5-Aminopentanal. Cadaverine + H2O + Oxygen <=> 5-Aminopentanal + Ammonia + Hydrogen peroxide (R06740, EC 1.4.3.21). Catalysed by primary-amine oxidase: 132729626, 132737519, 132737520, 132745290, 132748325.
  AMP <=> ADP. ADP + H2O <=> AMP + Orthophosphate (R00122, EC 3.6.1.5). Catalysed by apyrase: 132729132.
  AMP <=> ADP. ATP + AMP <=> 2 ADP (R00127, EC 2.7.4.3). Catalysed by adenylate kinase: 132715871, 132729807, 132738321, 132754902; adenylate kinase: 132720593; adenylate/nucleoside-diphosphate kinase: 132747261.
  AMP <=> IMP. AMP + H2O <=> IMP + Ammonia (R00181, EC 3.5.4.6). Catalysed by AMP deaminase: 132747305.
  IMP <=> 1-(5'-Phosphoribosyl)-5-formamido-4-imidazolecarboxamide. IMP + H2O <=> 1-(5'-Phosphoribosyl)-5-formamido-4-imidazolecarboxamide (R01127, EC 3.5.4.10). Catalysed by phosphoribosylaminoimidazolecarboxamide formyltransferase / IMP cyclohydrolase: 132730480, 132745618.
  IMP <=> Xanthosine 5'-phosphate. IMP + NAD+ + H2O <=> Xanthosine 5'-phosphate + NADH + H+ (R01130, EC 1.1.1.205). Catalysed by IMP dehydrogenase: 132725676.
  Xanthosine 5'-phosphate <=> Xanthine. Xanthosine 5'-phosphate + Diphosphate <=> Xanthine + 5-Phospho-alpha-D-ribose 1-diphosphate (R02142, EC 2.4.2.8). Catalysed by hypoxanthine phosphoribosyltransferase: 132714786.
  Xanthosine 5'-phosphate <=> Xanthosine. Xanthosine 5'-phosphate + H2O <=> Xanthosine + Orthophosphate (R02719, EC 3.1.3.5). Catalysed by 5'-nucleotidase: 132725636, 132731416, 132731725; 5'-nucleotidase: 132714761, 132714762, 132714763, 132717970, 132718013, 132720322, 132730377, 132744396.
  Xanthosine <=> Xanthine. Xanthosine + Orthophosphate <=> Xanthine + alpha-D-Ribose 1-phosphate (R02297, EC 2.4.2.1). Catalysed by purine-nucleoside phosphorylase: 132732320.
  AMP <=> ADP. Nucleoside triphosphate + AMP <=> NDP + ADP (R00333, EC 2.7.4.10). Catalysed by nucleoside-triphosphate--adenylate kinase: 132732769.
  L-Asparagine <=> L-Aspartate. L-Asparagine + H2O <=> L-Aspartate + Ammonia (R00485, EC 3.5.1.1). Catalysed by L-asparaginase / beta-aspartyl-peptidase: 132740179, 132741380, 132742855.
  Sulfate <=> Adenylyl sulfate. ATP + Sulfate <=> Diphosphate + Adenylyl sulfate (R00529, EC 2.7.7.4). Catalysed by 3'-phosphoadenosine 5'-phosphosulfate synthase: 132744184.
  L-Asparagine <=> L-Aspartate. ATP + L-Aspartate + L-Glutamine + H2O <=> AMP + Diphosphate + L-Asparagine + L-Glutamate (R00578, EC 6.3.5.4). Catalysed by asparagine synthase (glutamine-hydrolysing): 132747814, 132747817.
  N-Acetylornithine <=> L-Ornithine. N-Acetylornithine + H2O <=> Acetate + L-Ornithine (R00669, EC 3.5.1.14). Catalysed by aminoacylase: 132715745, 132748102.
  Ethanol <=> Acetaldehyde. Ethanol + NADP+ <=> Acetaldehyde + NADPH + H+ (R00746, EC 1.1.1.2). Catalysed by alcohol dehydrogenase (NADP+): 132735922.
  Ethanol <=> Acetaldehyde. Ethanol + NAD+ <=> Acetaldehyde + NADH + H+ (R00754, EC 1.1.1.1). Catalysed by S-(hydroxymethyl)glutathione dehydrogenase / alcohol dehydrogenase: 132752045, 132752046, 132752048, 132752050.
  5-Phosphoribosylamine <=> 5-Phospho-alpha-D-ribose 1-diphosphate. 5-Phosphoribosylamine + Diphosphate + L-Glutamate <=> L-Glutamine + 5-Phospho-alpha-D-ribose 1-diphosphate + H2O (R01072, EC 2.4.2.14). Catalysed by amidophosphoribosyltransferase: 132759338.
  L-Leucine <=> 4-Methyl-2-oxopentanoate. L-Leucine + 2-Oxoglutarate <=> 4-Methyl-2-oxopentanoate + L-Glutamate (R01090, EC 2.6.1.42). Catalysed by branched-chain amino acid aminotransferase: 132733840.
  Butanoyl-CoA <=> Crotonoyl-CoA. Butanoyl-CoA + FAD <=> FADH2 + Crotonoyl-CoA (R01175, EC 1.3.3.6, 1.3.8.1, 1.3.8.7). Catalysed by acyl-CoA oxidase: 132720360, 132721384, 132722212, 132734147, 132756802, 132760661; butyryl-CoA dehydrogenase: 132715791; acyl-CoA dehydrogenase: 132757451; short-chain 2-methylacyl-CoA dehydrogenase: 132749219.
  alpha-D-Glucose <=> beta-D-Glucose (R01602, EC 5.1.3.3). Catalysed by aldose 1-epimerase: 132718609, 132718612, 132734059, 132741457, 132741459, 132747392.
  beta-D-Glucose <=> beta-D-Glucose 6-phosphate. ATP + beta-D-Glucose <=> ADP + beta-D-Glucose 6-phosphate (R01600, EC 2.7.1.1). Catalysed by hexokinase: 132716372, 132735013, 132759674.
  beta-D-Glucose <=> beta-D-Glucose 6-phosphate. beta-D-Glucose + ADP <=> beta-D-Glucose 6-phosphate + AMP (R09086, EC 2.7.1.147). Catalysed by ADP-dependent glucokinase: 132714239, 132754997.
  alpha-D-Glucose <=> alpha-D-Glucose 6-phosphate. ATP + alpha-D-Glucose <=> ADP + alpha-D-Glucose 6-phosphate (R01786, EC 2.7.1.1). Catalysed by hexokinase: 132716372, 132735013, 132759674.
  (S)-3-Hydroxybutanoyl-CoA <=> Acetoacetyl-CoA. (S)-3-Hydroxybutanoyl-CoA + NAD+ <=> Acetoacetyl-CoA + NADH + H+ (R01975, EC 1.1.1.35). Catalysed by 3-hydroxyacyl-CoA dehydrogenase: 132747108; enoyl-CoA hydratase / 3-hydroxyacyl-CoA dehydrogenase / 3,2-trans-enoyl-CoA isomerase: 132751977.
  2-Hexaprenyl-3-methyl-5-hydroxy-6-methoxy-1,4-benzoquinone <=> Ubiquinone-6. 2-Hexaprenyl-3-methyl-5-hydroxy-6-methoxy-1,4-benzoquinone + S-Adenosyl-L-methionine <=> Ubiquinone-6 + S-Adenosyl-L-homocysteine (R02175, EC 2.1.1.64). Catalysed by polyprenyldihydroxybenzoate methyltransferase / 3-demethylubiquinol 3-O-methyltransferase: 132759352.
  Bilirubin beta-diglucuronide <=> D-Urobilinogen. Bilirubin beta-diglucuronide + 2 H2O + 3 Reduced acceptor <=> D-Urobilinogen + 2 D-Glucuronate + 3 Acceptor (R04979, EC 3.2.1.31). Catalysed by beta-glucuronidase: 132733461.
  Bilirubin <=> Biliverdin. Bilirubin + NAD+ <=> Biliverdin + NADH + H+ (R02391, EC 1.3.1.24). Catalysed by biliverdin reductase: 132717632.
  Bilirubin <=> Biliverdin. Bilirubin + NADP+ <=> Biliverdin + NADPH + H+ (R02393, EC 1.3.1.24). Catalysed by biliverdin reductase: 132717632.
  Prunasin <=> Mandelonitrile. Prunasin + H2O <=> Mandelonitrile + D-Glucose (R02558, EC 3.2.1.21). Catalysed by beta-glucosidase: 132726915, 132726918, 132750886.
  Long-chain acyl-CoA <=> Long-chain fatty acid. Long-chain acyl-CoA + H2O <=> Long-chain fatty acid + CoA (R09450, EC 3.1.2.2). Catalysed by acyl-coenzyme A thioesterase 1/2/4: 132713200, 132720811, 132736442, 132744914, 132748448.
  Long-chain acyl-CoA <=> Long-chain alcohol. Long-chain acyl-CoA + 2 NADPH + 2 H+ <=> Long-chain alcohol + 2 NADP+ + CoA (R10104, EC 1.2.1.84). Catalysed by alcohol-forming fatty acyl-CoA reductase: 132717623, 132754435.
  Prunasin <=> Amygdalin. Prunasin + D-Glucose <=> Amygdalin + H2O (R02985, EC 3.2.1.21). Catalysed by beta-glucosidase: 132726915, 132726918, 132750886.
  (S)-3-Hydroxybutanoyl-CoA <=> Crotonoyl-CoA. (S)-3-Hydroxybutanoyl-CoA <=> Crotonoyl-CoA + H2O (R03026, EC 4.2.1.17). Catalysed by enoyl-CoA hydratase: 132719617; enoyl-CoA hydratase / 3-hydroxyacyl-CoA dehydrogenase / 3,2-trans-enoyl-CoA isomerase: 132751977; enoyl-CoA hydratase / long-chain 3-hydroxyacyl-CoA dehydrogenase: 132717855.
  (S)-2-Methylbutanoyl-CoA <=> 2-Methylbut-2-enoyl-CoA. (S)-2-Methylbutanoyl-CoA + Acceptor <=> 2-Methylbut-2-enoyl-CoA + Reduced acceptor (R03172, EC 1.3.8.1, 1.3.8.5, 1.3.8.7). Catalysed by butyryl-CoA dehydrogenase: 132715791; acyl-CoA dehydrogenase: 132757451; short-chain 2-methylacyl-CoA dehydrogenase: 132749219.
  Links (S)-2-Methylbutanoyl-CoA and CoA. (S)-2-Methylbutanoyl-CoA + Enzyme N6-(dihydrolipoyl)lysine <=> CoA + [Dihydrolipoyllysine-residue (2-methylpropanoyl)transferase] S-(2-methylbutanoyl)dihydrolipoyllysine (R03174, EC 2.3.1.168). Catalysed by 2-oxoisovalerate dehydrogenase E2 component (dihydrolipoyl transacylase): 132755497.
  Calcidiol <=> Vitamin D3. Calcidiol + [Oxidized NADPH---hemoprotein reductase] + H2O <=> Vitamin D3 + [Reduced NADPH---hemoprotein reductase] + Oxygen (R03611, EC 1.14.14.24). Catalysed by vitamin D 25-hydroxylase: 132725786.
  5-Phosphoribosylamine <=> 5'-Phosphoribosylglycinamide. ATP + 5-Phosphoribosylamine + Glycine <=> ADP + Orthophosphate + 5'-Phosphoribosylglycinamide (R04144, EC 6.3.4.13). Catalysed by phosphoribosylamine--glycine ligase / phosphoribosylglycinamide formyltransferase / phosphoribosylformylglycinamidine cyclo-ligase: 132714413, 132756742.
  5'-Phosphoribosylglycinamide <=> 5'-Phosphoribosyl-N-formylglycinamide. 10-Formyltetrahydrofolate + 5'-Phosphoribosylglycinamide <=> Tetrahydrofolate + 5'-Phosphoribosyl-N-formylglycinamide (R04325, EC 2.1.2.2). Catalysed by phosphoribosylamine--glycine ligase / phosphoribosylglycinamide formyltransferase / phosphoribosylformylglycinamidine cyclo-ligase: 132714413, 132756742.
  5'-Phosphoribosyl-N-formylglycinamide <=> 2-(Formamido)-N1-(5'-phosphoribosyl)acetamidine. ATP + 5'-Phosphoribosyl-N-formylglycinamide + L-Glutamine + H2O <=> ADP + Orthophosphate + 2-(Formamido)-N1-(5'-phosphoribosyl)acetamidine + L-Glutamate (R04463, EC 6.3.5.3). Catalysed by phosphoribosylformylglycinamidine synthase: 132735701.
  2-(Formamido)-N1-(5'-phosphoribosyl)acetamidine <=> Aminoimidazole ribotide. ATP + 2-(Formamido)-N1-(5'-phosphoribosyl)acetamidine <=> ADP + Orthophosphate + Aminoimidazole ribotide (R04208, EC 6.3.3.1). Catalysed by phosphoribosylamine--glycine ligase / phosphoribosylglycinamide formyltransferase / phosphoribosylformylglycinamidine cyclo-ligase: 132714413, 132756742.
  1-(5-Phospho-D-ribosyl)-5-amino-4-imidazolecarboxylate <=> Aminoimidazole ribotide. 1-(5-Phospho-D-ribosyl)-5-amino-4-imidazolecarboxylate <=> Aminoimidazole ribotide + CO2 (R04209, EC 4.1.1.21). Catalysed by phosphoribosylaminoimidazole carboxylase / phosphoribosylaminoimidazole-succinocarboxamide synthase: 132734889, 132759339.
  1-(5-Phospho-D-ribosyl)-5-amino-4-imidazolecarboxylate <=> 1-(5'-Phosphoribosyl)-5-amino-4-(N-succinocarboxamide)-imidazole. ATP + 1-(5-Phospho-D-ribosyl)-5-amino-4-imidazolecarboxylate + L-Aspartate <=> ADP + Orthophosphate + 1-(5'-Phosphoribosyl)-5-amino-4-(N-succinocarboxamide)-imidazole (R04591, EC 6.3.2.6). Catalysed by phosphoribosylaminoimidazole carboxylase / phosphoribosylaminoimidazole-succinocarboxamide synthase: 132734889, 132759339.
  1-(5'-Phosphoribosyl)-5-amino-4-(N-succinocarboxamide)-imidazole <=> 1-(5'-Phosphoribosyl)-5-amino-4-imidazolecarboxamide. 1-(5'-Phosphoribosyl)-5-amino-4-(N-succinocarboxamide)-imidazole <=> Fumarate + 1-(5'-Phosphoribosyl)-5-amino-4-imidazolecarboxamide (R04559, EC 4.3.2.2). Catalysed by adenylosuccinate lyase: 132741881.
  1-(5'-Phosphoribosyl)-5-amino-4-imidazolecarboxamide <=> 1-(5'-Phosphoribosyl)-5-formamido-4-imidazolecarboxamide. 10-Formyltetrahydrofolate + 1-(5'-Phosphoribosyl)-5-amino-4-imidazolecarboxamide <=> Tetrahydrofolate + 1-(5'-Phosphoribosyl)-5-formamido-4-imidazolecarboxamide (R04560, EC 2.1.2.3). Catalysed by phosphoribosylaminoimidazolecarboxamide formyltransferase / IMP cyclohydrolase: 132730480, 132745618.
  (2S,3S)-3-Hydroxy-2-methylbutanoyl-CoA <=> 2-Methylacetoacetyl-CoA. (2S,3S)-3-Hydroxy-2-methylbutanoyl-CoA + NAD+ <=> 2-Methylacetoacetyl-CoA + NADH + H+ (R04203, EC 1.1.1.178, 1.1.1.35). Catalysed by 3-hydroxyacyl-CoA dehydrogenase: 132747108; enoyl-CoA hydratase / 3-hydroxyacyl-CoA dehydrogenase / 3,2-trans-enoyl-CoA isomerase: 132751977; 3-hydroxyacyl-CoA dehydrogenase / 3-hydroxy-2-methylbutyryl-CoA dehydrogenase: 132755698.
  (2S,3S)-3-Hydroxy-2-methylbutanoyl-CoA <=> 2-Methylbut-2-enoyl-CoA. (2S,3S)-3-Hydroxy-2-methylbutanoyl-CoA <=> 2-Methylbut-2-enoyl-CoA + H2O (R04204, EC 4.2.1.17). Catalysed by enoyl-CoA hydratase: 132719617; enoyl-CoA hydratase / 3-hydroxyacyl-CoA dehydrogenase / 3,2-trans-enoyl-CoA isomerase: 132751977; enoyl-CoA hydratase / long-chain 3-hydroxyacyl-CoA dehydrogenase: 132717855.
  Chlorophyllide <=> Chlorophyll a. Chlorophyll a + H2O <=> Chlorophyllide + Phytol (R05618, EC 3.1.1.14). Catalysed by chlorophyllase: 132717156.
  Chlorophyllide b <=> Chlorophyll b. Chlorophyll b + H2O <=> Chlorophyllide b + Phytol (R09068, EC 3.1.1.14). Catalysed by chlorophyllase: 132717156.
  1,7-Dimethylxanthine <=> 1,7-Dimethyluric acid. 1,7-Dimethylxanthine + Oxygen + H2O <=> 1,7-Dimethyluric acid + Hydrogen peroxide (R07977, EC 1.17.3.2). Catalysed by xanthine dehydrogenase/oxidase: 132715800, 132717420, 132730649, 132740917, 132741753, 132752622, 132752826, 132756187, 132758938, 132759647.
  alpha-D-Glucose <=> alpha-D-Glucose 6-phosphate. alpha-D-Glucose + ADP <=> alpha-D-Glucose 6-phosphate + AMP (R09085, EC 2.7.1.147). Catalysed by ADP-dependent glucokinase: 132714239, 132754997.
  Very-long-chain (3R)-3-hydroxyacyl-CoA <=> Very-long-chain 3-oxoacyl-CoA. Very-long-chain (3R)-3-hydroxyacyl-CoA + NADP+ <=> Very-long-chain 3-oxoacyl-CoA + NADPH + H+ (R10826, EC 1.1.1.330). Catalysed by 17beta-estradiol 17-dehydrogenase / very-long-chain 3-oxoacyl-CoA reductase: 132721491.
  Very-long-chain (3R)-3-hydroxyacyl-CoA <=> Very-long-chain trans-2,3-dehydroacyl-CoA. Very-long-chain (3R)-3-hydroxyacyl-CoA <=> Very-long-chain trans-2,3-dehydroacyl-CoA + H2O (R10827, EC 4.2.1.134). Catalysed by very-long-chain (3R)-3-hydroxyacyl-CoA dehydratase: 132714583, 132746850.
  Very-long-chain trans-2,3-dehydroacyl-CoA <=> Very-long-chain acyl-CoA. Very-long-chain acyl-CoA + NADP+ <=> Very-long-chain trans-2,3-dehydroacyl-CoA + NADPH + H+ (R10828, EC 1.3.1.93). Catalysed by very-long-chain enoyl-CoA reductase: 132758878.
  UDP-glucose <=> D-Glucose 1-phosphate. UTP + D-Glucose 1-phosphate <=> Diphosphate + UDP-glucose (R00289, EC 2.7.7.9). Catalysed by UTP--glucose-1-phosphate uridylyltransferase: 132729321.
  UDP-glucose <=> Amylose. UDP-glucose + Amylose <=> UDP + Amylose (R00292, EC 2.4.1.11). Catalysed by glycogen synthase: 132732333; glycogenin: 132722792.
  D-Fructose <=> D-Fructose 6-phosphate. ATP + D-Fructose <=> ADP + D-Fructose 6-phosphate (R00760, EC 2.7.1.1). Catalysed by hexokinase: 132716372, 132735013, 132759674.
  Sucrose <=> D-Fructose. Sucrose + H2O <=> D-Fructose + D-Glucose (R00801, EC 3.2.1.20). Catalysed by alpha-glucosidase: 132727001; maltase-glucoamylase: 132751942; lysosomal alpha-glucosidase: 132720987, 132740114, 132740115, 132744310.
  (S)-3-Methyl-2-oxopentanoic acid + Enzyme N6-(lipoyl)lysine <=> [Dihydrolipoyllysine-residue (2-methylpropanoyl)transferase] S-(2-methylbutanoyl)dihydrolipoyllysine + CO2 (R04225, EC 1.2.4.4). Catalysed by 2-oxoisovalerate dehydrogenase E1 component subunit alpha: 132722422; 2-oxoisovalerate dehydrogenase E1 component subunit beta: 132717991, 132742996.
  Enzyme N6-(dihydrolipoyl)lysine + NAD+ <=> Enzyme N6-(lipoyl)lysine + NADH + H+ (R07618, EC 1.8.1.4). Catalysed by dihydrolipoyl dehydrogenase: 132745245.

Other genes on the map:
  132735407: pyruvate dehydrogenase protein X component-like [K13997]
  132730346: inositol monophosphatase 3-like [K15759; EC 3.1.3.7]
  132739915: uncharacterized protein LOC132739915 [K20247; EC 4.4.1.36]
  132746714: uncharacterized protein LOC132746714 [K20247; EC 4.4.1.36]

Modules complete in this genome:
  C10-C20 isoprenoid biosynthesis, non-plant eukaryotes (M00367)
  C5 isoprenoid biosynthesis, mevalonate pathway (M00095)
  Heme biosynthesis, animals and fungi, glycine => heme (M00868)
